1338.85 (emmamglass/Bacterial_Pathogens_GENRE_Database): Glycerolipid metabolism
Organism: Streptococcus intermedius
8 reactions and 12 genes.
The model file names no subsystems; reactions are grouped by the subsystem or pathway that their identifiers have in BiGG, VMH, KEGG or MetaCyc, so a group may be only a fragment of its pathway.
Identifiers like orn:DV701_17895 are KEGG genes, often of other species, which seem to stand in for this genome's matching genes.

reaction | equation | compartment | EC | gene rule | PMID
Phosphatidylglycerol:Membrane-Derived-Oligosaccharide-D-Glucose Glycerophosphotransferase | Phosphatidylglycerol + Diglucosyl-diacylglycerol ⇌ Glycerophosphoglycoglycerolipid + 1,2-Diacyl-sn-glycerol | cytosol | 2.7.8.20 | orn:DV701_17895 or sie:SCIM_0613 or sje:AAV35_001450 | -
ATP:1,2-diacylglycerol 3-phosphotransferase | ATP + 1,2-Diacyl-sn-glycerol ⇌ ADP + H+ + 1,2-diacyl-sn-glycerol 3-phosphate | cytosol | 2.7.1.107 | apr:Apre_0330 or sie:SCIM_0893 | -
Acyl-Coa:1-Acyl-Sn-Glycerol-3-Phosphate 2-O-Acyltransferase | CoA + 2 H+ + 1,2-diacyl-sn-glycerol 3-phosphate ⇌ 1-Acyl-sn-glycerol 3-phosphate + Acyl-CoA | cytosol | 2.3.1.51 | sie:SCIM_0583 | -
acyl-CoA:sn-glycerol-3-phosphate 1-O-acyltransferase | H+ + Glycerol-3-phosphate + Acyl-CoA ⇌ CoA + 1-Acyl-sn-glycerol 3-phosphate | cytosol | 2.3.1.15 | siu:SII_0840 or sib:SIR_0044 | -
Acyl-Coa:1,2-Diacyl-Sn-Glycerol O-Acyltransferase | Triglyceride + CoA ⇌ Acyl-CoA + 1,2-Diacyl-sn-glycerol | cytosol | 2.3.1.20 | cgy:CGLY_07310 | -
ATP:glycerol 3-phosphotransferase | Glycerol + ATP ⇌ Glycerol-3-phosphate + ADP + H+ | cytosol | 2.7.1.30 | sib:SIR_0156 | -
Sn-Glycerol-3-Phosphate Phosphohydrolase | Glycerol-3-phosphate + H2O → Glycerol + Phosphate | cytosol | 3.1.3.21 | vpn:A21D_00453 | -
Glycerol:Nad+ 2-Oxidoreductase | NAD + Glycerol ⇌ Glycerone + NADH + H+ | cytosol | 1.1.1.6 | sib:SIR_1077 | -